A KEGG organism pathway
Organism: Limosilactobacillus reuteri subsp. reuteri DSM 20016 (Prokaryotes > Bacteria > Bacilli > Limosilactobacillus)
Projected from a reference pathway through KEGG orthologs, so not all of it need apply to this organism.

## Reaction sequence 1
1) Pyruvate + Thiamin diphosphate => 2-(alpha-Hydroxyethyl)thiamine diphosphate. Pyruvate + Thiamin diphosphate <=> 2-(alpha-Hydroxyethyl)thiamine diphosphate + CO2 (R00014, EC 1.2.4.1). Catalysed by pyruvate dehydrogenase E1 component subunit alpha: Lreu_0631; pyruvate dehydrogenase E1 component subunit beta: Lreu_0632.
2) 2-(alpha-Hydroxyethyl)thiamine diphosphate + Enzyme N6-(lipoyl)lysine <=> [Dihydrolipoyllysine-residue acetyltransferase] S-acetyldihydrolipoyllysine + Thiamin diphosphate (R03270, EC 1.2.4.1). Catalysed by pyruvate dehydrogenase E1 component subunit alpha: Lreu_0631; pyruvate dehydrogenase E1 component subunit beta: Lreu_0632.
3) [Dihydrolipoyllysine-residue acetyltransferase] S-acetyldihydrolipoyllysine <=> Acetyl-CoA + Enzyme N6-(dihydrolipoyl)lysine. Acetyl-CoA + Enzyme N6-(dihydrolipoyl)lysine <=> CoA + [Dihydrolipoyllysine-residue acetyltransferase] S-acetyldihydrolipoyllysine (R02569, EC 2.3.1.12). Catalysed by pyruvate dehydrogenase E2 component (dihydrolipoyllysine-residue acetyltransferase): Lreu_0633.
  Alternative to steps 1-3: Pyruvate => Acetyl-CoA. Pyruvate + CoA + NAD+ <=> Acetyl-CoA + CO2 + NADH + H+ (R00209, EC 1.2.1.104). Catalysed by pyruvate dehydrogenase E1 component subunit alpha: Lreu_0631; pyruvate dehydrogenase E1 component subunit beta: Lreu_0632; dihydrolipoyl dehydrogenase: Lreu_0634; pyruvate dehydrogenase E2 component (dihydrolipoyllysine-residue acetyltransferase): Lreu_0633.
4) Enzyme N6-(dihydrolipoyl)lysine <=> Enzyme N6-(lipoyl)lysine. Enzyme N6-(dihydrolipoyl)lysine + NAD+ <=> Enzyme N6-(lipoyl)lysine + NADH + H+ (R07618, EC 1.8.1.4). Catalysed by dihydrolipoyl dehydrogenase: Lreu_0634.

## Reaction sequence 2 (genes listed for only part of it)
1) alpha-D-Glucose => alpha-D-Glucose 6-phosphate. ATP + alpha-D-Glucose <=> ADP + alpha-D-Glucose 6-phosphate (R01786, EC 2.7.1.2). Catalysed by glucokinase: Lreu_1206.
2) alpha-D-Glucose 6-phosphate <=> D-Fructose 6-phosphate (R13199, EC 5.3.1.9). Catalysed by glucose-6-phosphate isomerase: Lreu_0420.
3) D-Fructose 6-phosphate => D-Fructose 1,6-bisphosphate. Reaction R00756 or R05805. No gene is listed for this step.
4) D-Fructose 1,6-bisphosphate <=> Glycerone phosphate + D-Glyceraldehyde 3-phosphate (R01068, EC 4.1.2.13). Catalysed by fructose-bisphosphate aldolase, class II: Lreu_0238.
5) Glycerone phosphate <=> D-Glyceraldehyde 3-phosphate. D-Glyceraldehyde 3-phosphate <=> Glycerone phosphate (R01015, EC 5.3.1.1). Catalysed by triosephosphate isomerase (TIM): Lreu_0171, Lreu_0237.
6) D-Glyceraldehyde 3-phosphate <=> 3-Phospho-D-glyceroyl phosphate. Reaction R01061 or R01063. No gene is listed for this step.
7) 3-Phospho-D-glyceroyl phosphate <=> 3-Phospho-D-glycerate. Reaction R01512. No gene is listed for this step.
8) 3-Phospho-D-glycerate <=> 2-Phospho-D-glycerate. 2-Phospho-D-glycerate <=> 3-Phospho-D-glycerate (R01518, EC 5.4.2.11). Catalysed by 2,3-bisphosphoglycerate-dependent phosphoglycerate mutase: Lreu_0146, Lreu_0291.
9) 2-Phospho-D-glycerate <=> Phosphoenolpyruvate. Reaction R00658. No gene is listed for this step.
10) Phosphoenolpyruvate => Pyruvate. ATP + Pyruvate <=> ADP + Phosphoenolpyruvate (R00200, EC 2.7.1.40). Catalysed by pyruvate kinase: Lreu_0751.

## Further reactions
  alpha-D-Glucose <=> beta-D-Glucose (R01602, EC 5.1.3.3). Catalysed by aldose 1-epimerase: Lreu_1538.
  beta-D-Glucose => beta-D-Glucose 6-phosphate. ATP + beta-D-Glucose <=> ADP + beta-D-Glucose 6-phosphate (R01600, EC 2.7.1.2). Catalysed by glucokinase: Lreu_1206.
  alpha-D-Glucose 6-phosphate <=> beta-D-Glucose 6-phosphate (R02739, EC 5.3.1.9). Catalysed by glucose-6-phosphate isomerase: Lreu_0420.
  alpha-D-Glucose 6-phosphate <=> beta-D-Fructose 6-phosphate (R02740, EC 5.3.1.9). Catalysed by glucose-6-phosphate isomerase: Lreu_0420.
  (S)-Lactate <=> Pyruvate. (S)-Lactate + NAD+ <=> Pyruvate + NADH + H+ (R00703, EC 1.1.1.27). Catalysed by L-lactate dehydrogenase: Lreu_0716, Lreu_1272, Lreu_0907, Lreu_0194, Lreu_1903, Lreu_1394.
  Ethanol <=> Acetaldehyde. Ethanol + NAD+ <=> Acetaldehyde + NADH + H+ (R00754, EC 1.1.1.1). Catalysed by acetaldehyde dehydrogenase / alcohol dehydrogenase: Lreu_0321; alcohol dehydrogenase, propanol-preferring: Lreu_1496, Lreu_1535.
  D-Glucose 1-phosphate <=> alpha-D-Glucose 6-phosphate (R00959, EC 5.4.2.2). Catalysed by phosphoglucomutase: Lreu_0380.

Name of this pathway: Glycolysis / Gluconeogenesis - Limosilactobacillus reuteri subsp. reuteri DSM 20016
KEGG pathway lre00010
Class: Metabolism > Carbohydrate metabolism

## Modules complete in this genome
  Pyruvate oxidation, pyruvate => acetyl-CoA (M00307)
